Dorea_longicatena (ChildrenGutMicrobialGEMs): Citrate cycle (TCA cycle)
Organism: Dorea longicatena
5 reactions.

reaction | equation | compartment | EC | gene rule | PMID
Isocitrate:NADP+ oxidoreductase (decarboxylating) | NADP + Isocitrate <-> H+ + Oxalosuccinate + NADPH | cyrosol | 1.1.1.42 | - | -
Oxalosuccinate:NADP+ oxidoreductase (decarboxylating) | H+ + Oxalosuccinate -> CO2 + 2-Oxoglutarate | cyrosol | 1.1.1.42 | - | -
Citrate oxaloacetate-lyase ((pro-3S)-CH2COO- -> acetyl-CoA) | Acetyl-CoA + H2O + Oxaloacetate -> H+ + CoA + Citrate | cyrosol | 2.3.3.1 | - | -
(S)-malate:NAD+ oxidoreductase | H+ + NADH + Oxaloacetate -> NAD + L-Malate | cyrosol | 1.1.1.299 | unknown gene | -
(S)-Malate hydro-lyase | L-Malate <-> Fumarate + H2O | cyrosol | 4.2.1.2 | - | -